Pathway: Glutathione metabolism - Bdellovibrio sp. ZAP7
KEGG pathway bdz00480
Organism: Bdellovibrio sp. ZAP7 (Prokaryotes > Bacteria > Bdellovibrionota > Bdellovibrio)
Genes are placed on KEGG's reference pathway by orthology. The organism may not use every step.
Class: Metabolism > Metabolism of other amino acids

Reactions
* L-Glutamate => gamma-L-Glutamyl-L-cysteine. ATP + L-Glutamate + L-Cysteine <=> ADP + Orthophosphate + gamma-L-Glutamyl-L-cysteine (R00894, EC 6.3.2.2). Catalysed by glutamate---cysteine ligase: gshA (DOM22_19250).
* Glutathione => Glutathione disulfide. Hydrogen peroxide + 2 Glutathione <=> Glutathione disulfide + 2 H2O (R00274, EC 1.11.1.9). Catalysed by glutathione peroxidase: DOM22_02315, DOM22_07140, DOM22_10620.
* Cys-Gly => Glycine + L-Cysteine. Cys-Gly + H2O <=> L-Cysteine + Glycine (R00899, EC 3.4.11.1, 3.4.11.2). Catalysed by leucyl aminopeptidase: DOM22_19230, DOM22_13585; aminopeptidase N: pepN (DOM22_13430).
* RX + Glutathione => R-S-Glutathione. RX + Glutathione <=> Halide + R-S-Glutathione (R03522, EC 2.5.1.18). Catalysed by glutathione S-transferase: DOM22_06720, DOM22_11840.
* R-S-Cysteinylglycine => S-Substituted L-cysteine + Glycine. R-S-Cysteinylglycine + H2O <=> S-Substituted L-cysteine + Glycine (R04951, EC 3.4.11.1, 3.4.11.2). Catalysed by leucyl aminopeptidase: DOM22_19230, DOM22_13585; aminopeptidase N: pepN.
* NADP+ => NADPH. Isocitrate + NADP+ <=> 2-Oxoglutarate + CO2 + NADPH + H+ (R00267, EC 1.1.1.42). Catalysed by isocitrate dehydrogenase: DOM22_18970.
* Putrescine => Spermidine. S-Adenosylmethioninamine + Putrescine <=> 5'-Methylthioadenosine + Spermidine (R01920, EC 2.5.1.16). Catalysed by spermidine synthase: DOM22_00425, DOM22_08920, DOM22_18430.
* Cadaverine => Aminopropylcadaverine. S-Adenosylmethioninamine + Cadaverine <=> 5'-Methylthioadenosine + Aminopropylcadaverine (R08359, EC 2.5.1.16). Catalysed by spermidine synthase: DOM22_00425, DOM22_08920, DOM22_18430.
